Ascorbate and aldarate metabolism in Citrobacter amalonaticus Y19
Subsystem of AGORA2 Citrobacter amalonaticus Y19, a genome-scale metabolic model of Citrobacter amalonaticus Y19, version 2.01. It holds 6 reactions and 8 genes.

1. 2-Dehydro-3-deoxy-L-arabinonate hydro-lyase (2DDPENTHL), EC 4.2.1.43
   2-Dehydro-3-deoxy-L-pentonate → 2,5-Dioxopentanoate + H2O  (cytosol)
   Genes: g.240294.CDS.2067 or g.240294.CDS.3459

2. galactarate dehydratase (GALCTD), EC 4.2.1.42
   D-Galactarate → 5-Dehydro-4-deoxy-D-glucarate + H2O  (cytosol)
   Genes: g.240294.CDS.3188 or (g.240294.CDS.2479 or g.240294.CDS.3018)

3. 5-dehydro-4-deoxyglucarate aldolase (GLCRAL), EC 4.1.2.20
   5-Dehydro-4-deoxy-D-glucarate → 2-Hydroxy-3-oxopropanoate + Pyruvate  (cytosol)
   Genes: g.240294.CDS.3376

4. 2-dehydro-3-deoxyglucarate aldolase (EC 4.1.2.20) (2DH3DGLCA)
   2-Hydroxy-3-oxopropanoate + Pyruvate ⇌ 2-Dehydro-3-deoxy-D-glucarate  (cytosol)
   Genes: g.240294.CDS.3376

5. glucarate dehydratase (GLCRD), EC 4.2.1.40
   D-glucarate(2-) → 5-Dehydro-4-deoxy-D-glucarate + H2O  (cytosol)
   Genes: g.240294.CDS.440 or g.240294.CDS.356

6. D-glucarate hydro-lyase (GLCRHL), EC 4.2.1.40
   D-glucarate(2-) → 2-Dehydro-3-deoxy-D-glucarate + H2O  (cytosol)
   Genes: g.240294.CDS.440 or g.240294.CDS.356